One subsystem of The Consensus Genome-Scale Metabolic Model of Yeast (hongzhonglu/digital_cell_course), a genome-scale metabolic model of Saccharomyces cerevisiae S288C: 32 reactions and 2 genes.

1. diglyceride (1-16:0, 2-16:1) transport, ER membrane-Golgi membrane
   diglyceride (1-16:0, 2-16:1) [endoplasmic reticulum membrane] <=> diglyceride (1-16:0, 2-16:1) [Golgi membrane]

2. diglyceride (1-16:1, 2-16:1) transport, ER membrane-Golgi membrane
   diglyceride (1-16:1, 2-16:1) [endoplasmic reticulum membrane] <=> diglyceride (1-16:1, 2-16:1) [Golgi membrane]

3. diglyceride (1-18:0, 2-16:1) transport, ER membrane-Golgi membrane
   diglyceride (1-18:0, 2-16:1) [endoplasmic reticulum membrane] <=> diglyceride (1-18:0, 2-16:1) [Golgi membrane]

4. diglyceride (1-18:1, 2-16:1) transport, ER membrane-Golgi membrane
   diglyceride (1-18:1, 2-16:1) [endoplasmic reticulum membrane] <=> diglyceride (1-18:1, 2-16:1) [Golgi membrane]

5. diglyceride (1-16:0, 2-18:1) transport, ER membrane-Golgi membrane
   diglyceride (1-16:0, 2-18:1) [endoplasmic reticulum membrane] <=> diglyceride (1-16:0, 2-18:1) [Golgi membrane]

6. diglyceride (1-16:1, 2-18:1) transport, ER membrane-Golgi membrane
   diglyceride (1-16:1, 2-18:1) [endoplasmic reticulum membrane] <=> diglyceride (1-16:1, 2-18:1) [Golgi membrane]

7. diglyceride (1-18:0, 2-18:1) transport, ER membrane-Golgi membrane
   diglyceride (1-18:0, 2-18:1) [endoplasmic reticulum membrane] <=> diglyceride (1-18:0, 2-18:1) [Golgi membrane]

8. diglyceride (1-18:1, 2-18:1) transport, ER membrane-Golgi membrane
   diglyceride (1-18:1, 2-18:1) [endoplasmic reticulum membrane] <=> diglyceride (1-18:1, 2-18:1) [Golgi membrane]

9. phosphatidate (1-16:0, 2-16:1) transport, ER membrane-Golgi membrane
   phosphatidate (1-16:0, 2-16:1) [endoplasmic reticulum membrane] <=> phosphatidate (1-16:0, 2-16:1) [Golgi membrane]

10. phosphatidate (1-16:1, 2-16:1) transport, ER membrane-Golgi membrane
   phosphatidate (1-16:1, 2-16:1) [endoplasmic reticulum membrane] <=> phosphatidate (1-16:1, 2-16:1) [Golgi membrane]

11. phosphatidate (1-18:0, 2-16:1) transport, ER membrane-Golgi membrane
   phosphatidate (1-18:0, 2-16:1) [endoplasmic reticulum membrane] <=> phosphatidate (1-18:0, 2-16:1) [Golgi membrane]

12. phosphatidate (1-18:1, 2-16:1) transport, ER membrane-Golgi membrane
   phosphatidate (1-18:1, 2-16:1) [endoplasmic reticulum membrane] <=> phosphatidate (1-18:1, 2-16:1) [Golgi membrane]

13. phosphatidate (1-16:0, 2-18:1) transport, ER membrane-Golgi membrane
   phosphatidate (1-16:0, 2-18:1) [endoplasmic reticulum membrane] <=> phosphatidate (1-16:0, 2-18:1) [Golgi membrane]

14. phosphatidate (1-16:1, 2-18:1) transport, ER membrane-Golgi membrane
   phosphatidate (1-16:1, 2-18:1) [endoplasmic reticulum membrane] <=> phosphatidate (1-16:1, 2-18:1) [Golgi membrane]

15. phosphatidate (1-18:0, 2-18:1) transport, ER membrane-Golgi membrane
   phosphatidate (1-18:0, 2-18:1) [endoplasmic reticulum membrane] <=> phosphatidate (1-18:0, 2-18:1) [Golgi membrane]

16. phosphatidate (1-18:1, 2-18:1) transport, ER membrane-Golgi membrane
   phosphatidate (1-18:1, 2-18:1) [endoplasmic reticulum membrane] <=> phosphatidate (1-18:1, 2-18:1) [Golgi membrane]

17. 1-phosphatidyl-1D-myo-inositol (1-16:0, 2-16:1) transport, ER membrane-Golgi membrane
   1-phosphatidyl-1D-myo-inositol (1-16:0, 2-16:1) [endoplasmic reticulum membrane] <=> 1-phosphatidyl-1D-myo-inositol (1-16:0, 2-16:1) [Golgi membrane]

18. 1-phosphatidyl-1D-myo-inositol (1-16:1, 2-16:1) transport, ER membrane-Golgi membrane
   1-phosphatidyl-1D-myo-inositol (1-16:1, 2-16:1) [endoplasmic reticulum membrane] <=> 1-phosphatidyl-1D-myo-inositol (1-16:1, 2-16:1) [Golgi membrane]

19. 1-phosphatidyl-1D-myo-inositol (1-18:0, 2-16:1) transport, ER membrane-Golgi membrane
   1-phosphatidyl-1D-myo-inositol (1-18:0, 2-16:1) [endoplasmic reticulum membrane] <=> 1-phosphatidyl-1D-myo-inositol (1-18:0, 2-16:1) [Golgi membrane]

20. 1-phosphatidyl-1D-myo-inositol (1-18:1, 2-16:1) transport, ER membrane-Golgi membrane
   1-phosphatidyl-1D-myo-inositol (1-18:1, 2-16:1) [endoplasmic reticulum membrane] <=> 1-phosphatidyl-1D-myo-inositol (1-18:1, 2-16:1) [Golgi membrane]

21. 1-phosphatidyl-1D-myo-inositol (1-16:0, 2-18:1) transport, ER membrane-Golgi membrane
   1-phosphatidyl-1D-myo-inositol (1-16:0, 2-18:1) [endoplasmic reticulum membrane] <=> 1-phosphatidyl-1D-myo-inositol (1-16:0, 2-18:1) [Golgi membrane]

22. 1-phosphatidyl-1D-myo-inositol (1-16:1, 2-18:1) transport, ER membrane-Golgi membrane
   1-phosphatidyl-1D-myo-inositol (1-16:1, 2-18:1) [endoplasmic reticulum membrane] <=> 1-phosphatidyl-1D-myo-inositol (1-16:1, 2-18:1) [Golgi membrane]

23. 1-phosphatidyl-1D-myo-inositol (1-18:0, 2-18:1) transport, ER membrane-Golgi membrane
   1-phosphatidyl-1D-myo-inositol (1-18:0, 2-18:1) [endoplasmic reticulum membrane] <=> 1-phosphatidyl-1D-myo-inositol (1-18:0, 2-18:1) [Golgi membrane]

24. 1-phosphatidyl-1D-myo-inositol (1-18:1, 2-18:1) transport, ER membrane-Golgi membrane
   1-phosphatidyl-1D-myo-inositol (1-18:1, 2-18:1) [endoplasmic reticulum membrane] <=> 1-phosphatidyl-1D-myo-inositol (1-18:1, 2-18:1) [Golgi membrane]

25. phosphatidyl-L-serine (1-16:0, 2-16:1) transport, ER membrane-Golgi membrane
   phosphatidyl-L-serine (1-16:0, 2-16:1) [endoplasmic reticulum membrane] <=> phosphatidyl-L-serine (1-16:0, 2-16:1) [Golgi membrane]
   Genes: NEO1 or DNF3

26. phosphatidyl-L-serine (1-16:1, 2-16:1) transport, ER membrane-Golgi membrane
   phosphatidyl-L-serine (1-16:1, 2-16:1) [endoplasmic reticulum membrane] <=> phosphatidyl-L-serine (1-16:1, 2-16:1) [Golgi membrane]
   Genes: NEO1 or DNF3

27. phosphatidyl-L-serine (1-18:0, 2-16:1) transport, ER membrane-Golgi membrane
   phosphatidyl-L-serine (1-18:0, 2-16:1) [endoplasmic reticulum membrane] <=> phosphatidyl-L-serine (1-18:0, 2-16:1) [Golgi membrane]
   Genes: NEO1 or DNF3

28. phosphatidyl-L-serine (1-18:1, 2-16:1) transport, ER membrane-Golgi membrane
   phosphatidyl-L-serine (1-18:1, 2-16:1) [endoplasmic reticulum membrane] <=> phosphatidyl-L-serine (1-18:1, 2-16:1) [Golgi membrane]
   Genes: NEO1 or DNF3

29. phosphatidyl-L-serine (1-16:0, 2-18:1) transport, ER membrane-Golgi membrane
   phosphatidyl-L-serine (1-16:0, 2-18:1) [endoplasmic reticulum membrane] <=> phosphatidyl-L-serine (1-16:0, 2-18:1) [Golgi membrane]
   Genes: NEO1 or DNF3

30. phosphatidyl-L-serine (1-16:1, 2-18:1) transport, ER membrane-Golgi membrane
   phosphatidyl-L-serine (1-16:1, 2-18:1) [endoplasmic reticulum membrane] <=> phosphatidyl-L-serine (1-16:1, 2-18:1) [Golgi membrane]
   Genes: NEO1 or DNF3

31. phosphatidyl-L-serine (1-18:0, 2-18:1) transport, ER membrane-Golgi membrane
   phosphatidyl-L-serine (1-18:0, 2-18:1) [endoplasmic reticulum membrane] <=> phosphatidyl-L-serine (1-18:0, 2-18:1) [Golgi membrane]
   Genes: NEO1 or DNF3

32. phosphatidyl-L-serine (1-18:1, 2-18:1) transport, ER membrane-Golgi membrane
   phosphatidyl-L-serine (1-18:1, 2-18:1) [endoplasmic reticulum membrane] <=> phosphatidyl-L-serine (1-18:1, 2-18:1) [Golgi membrane]
   Genes: NEO1 or DNF3

Genes: NEO1, DNF3

Subsystem: Transport [erm, gm]